Gut microbiome atlas model msp_0431: Nitrogen metabolism
Organism: [Eubacterium] sp. CAG:274 (metagenomic species pangenome msp_0431)
9 reactions.
The model file names no subsystems; reactions are grouped by the subsystem or pathway that their identifiers have in BiGG, VMH, KEGG or MetaCyc, so a group may be only a fragment of its pathway.

- H+ + H2CO3 <=> H2O + CO2 in the cytosol. Carbonic acid hydro-lyase (EC 4.2.1.1), no gene assigned.
- NADH + 2 H+ + Hydroxylamine => H2O + NAD + NH3 in the cytosol. Ammonia:(acceptor) oxidoreductase (EC 1.7.1.10, 1.7.99.1), no gene assigned.
- 2 H2O + R-CN <=> NH3 + Carboxylic acid in the cytosol. Nitrile aminohydrolase (EC 3.5.5.1, 3.5.5.2, 3.5.5.5, 3.5.5.7), no gene assigned.
- ADP + Carbamoylphosphate => ATP + H+ + Carbamate in the cytosol. ATP:carbamate phosphotransferase (EC 2.7.2.2), no gene assigned.
- 16 H2O + 16 ATP + N2 + 8 Reducedferredoxin <=> 16 ADP + 16 Phosphate + 2 NH3 + 6 H+ + 8 Oxidizedferredoxin + H2 in the cytosol. reduced ferredoxin:dinitrogen oxidoreductase (ATP-hydrolysing) (EC 1.18.6.1), no gene assigned.
- O2 + FMNH2 + Ethylnitronate => H2O + FMN + Acetaldehyde + Nitrite in the cytosol. ethylnitronate:oxygen 2-oxidoreductase (nitrite-forming) (EC 1.13.12.16), no gene assigned.
- 2 H+ + Nitrite + Cytochrome c2+ => H2O + Cytochrome c3+ + NO in the cytosol. Ferrocytochrome-c:oxygen oxidoreductase (EC 1.7.2.1), no gene assigned.
- 2 H2O + NH3 + 6 Cytochrome c3+ => 8 H+ + Nitrite + 6 Cytochrome c2+ in the cytosol. ammonia:ferricytochrome-c oxidoreductase (EC 1.7.2.2), no gene assigned.
- 8 H+ + Nitrite + 6 Reducedferredoxin => 2 H2O + NH3 + 6 Oxidizedferredoxin in the cytosol. Ammonia:ferredoxin oxidoreductase (EC 1.7.7.1), no gene assigned.